Sphingolipid metabolism in Saccharomyces cerevisiae S288C
Subsystem of The Consensus Genome-Scale Metabolic Model of Yeast (vttresearch/Comp2GPR), a genome-scale metabolic model of Saccharomyces cerevisiae S288C. It holds 88 reactions and 21 genes.

reaction | equation | compartment | EC | gene rule | PMID
r_0596: IPS phospholipase C | H2O + mannosylinositol phosphorylceramide A (C24) -> ceramide-1 (C24) + mannose-1D-myo-inositol 1-phosphate | endoplasmic reticulum | 3.1.4.- | ISC1 | 11006294, 18296751
r_0259: ceramide-1 hydroxylase (24C) | ceramide-1 (C24) + H+ + NADPH + oxygen -> ceramide-2 (C24) + H2O + NADP(+) | endoplasmic reticulum | 1.-.-.- | SUR2 | 18296751, 9368039
r_0267: ceramide-3 synthase (24C) | ceramide-2 (C24) + H+ + NADPH + oxygen -> ceramide-3 (C24) + H2O + NADP(+) | endoplasmic reticulum | 1.-.-.- | SCS7 | 18296751, 9368039
r_0269: ceramide-4 synthase (24C) | ceramide-3 (C24) + H+ + NADPH + oxygen -> ceramide-4 (C24) + H2O + NADP(+) | endoplasmic reticulum | 1.-.-.- | SCS7 | 18296751, 9368039
r_0342: dihydroceramidase | ceramide-2 (C24) + H2O -> lignoceric acid + phytosphingosine | endoplasmic reticulum | 3.5.1.- | YDC1 | 10900202, 18296751
r_0340: dihydroceramidase | lignoceric acid + sphinganine <-> ceramide-1 (C24) + H2O | endoplasmic reticulum | 3.5.1.- | YDC1 | 10900202, 18296751
r_0260: ceramide-1 hydroxylase (24C) | ceramide-1 (C24) + H+ + NADPH + oxygen -> ceramide-2' (C24) + H2O + NADP(+) | endoplasmic reticulum | 1.-.-.- | SCS7 | 18296751, 9368039
r_0919: phytoceramidase | lignoceric acid + phytosphingosine -> ceramide-2 (C24) + H2O | endoplasmic reticulum | 3.5.1.- | YPC1 | 10702247, 18296751
r_0265: ceramide-2 synthase (24C) | phytosphingosine + tetracosanoyl-CoA -> ceramide-2 (C24) + coenzyme A + H+ | endoplasmic reticulum | 2.3.1.24 | LAC1 and LAG1 and LIP1 | 11387200, 15692566, 18296751
r_0266: ceramide-2 synthase (26C) | hexacosanoyl-CoA + phytosphingosine -> ceramide-2 (C26) + coenzyme A + H+ | endoplasmic reticulum | 2.3.1.24 | LAC1 and LAG1 and LIP1 | 11387200, 15692566, 18296751
r_0268: ceramide-3 synthase (26C) | ceramide-2 (C26) + H+ + NADPH + oxygen -> ceramide-3 (C26) + H2O + NADP(+) | endoplasmic reticulum | 1.-.-.- | SCS7 | 18296751, 9368039
r_0270: ceramide-4 synthase (26C) | ceramide-3 (C26) + H+ + NADPH + oxygen -> ceramide-4 (C26) + H2O + NADP(+) | endoplasmic reticulum | 1.-.-.- | SCS7 | 18296751, 9368039
r_0343: dihydroceramidase | ceramide-2 (C26) + H2O -> cerotic acid + phytosphingosine | endoplasmic reticulum | 3.5.1.- | YDC1 | 10900202, 18296751
r_0341: dihydroceramidase | cerotic acid + sphinganine <-> ceramide-1 (C26) + H2O | endoplasmic reticulum | 3.5.1.- | YDC1 | 10900202, 18296751
r_0261: ceramide-1 hydroxylase (26C) | ceramide-1 (C26) + H+ + NADPH + oxygen -> ceramide-2 (C26) + H2O + NADP(+) | endoplasmic reticulum | 1.-.-.- | SUR2 | 18296751, 9368039
r_0262: ceramide-1 hydroxylase (26C) | ceramide-1 (C26) + H+ + NADPH + oxygen -> ceramide-2' (C26) + H2O + NADP(+) | endoplasmic reticulum | 1.-.-.- | SCS7 | 18296751, 9368039
r_1006: sphingolipid long chain base kinase (phytosphingosine) | ATP + phytosphingosine -> ADP + H+ + phytosphingosine 1-phosphate | endoplasmic reticulum | 2.7.1.91 | LCB5 or LCB4 | 18296751, 9677363
r_0921: Phytosphingosine phosphate lyase | phytosphingosine 1-phosphate -> 2-hydroxyhexadecanal + O-phosphoethanolamine | endoplasmic reticulum | 4.1.2.27 | DPL1 | 18296751, 9334171
r_1004: sphingoid base-phosphate phosphatase (phytosphingosine 1-phosphate) | H2O + phytosphingosine 1-phosphate -> phosphate + phytosphingosine | endoplasmic reticulum | 3.1.3.- | LCB3 or YSR3 | 18296751, 9353337, 9419344
r_0597: IPS phospholipase C | H2O + mannosylinositol phosphorylceramide A (C26) -> ceramide-1 (C26) + mannose-1D-myo-inositol 1-phosphate | endoplasmic reticulum | 3.1.4.- | ISC1 | 11006294, 18296751
r_0598: IPS phospholipase C | H2O + mannosylinositol phosphorylceramide B' (C24) -> ceramide-2' (C24) + mannose-1D-myo-inositol 1-phosphate | endoplasmic reticulum | 3.1.4.- | ISC1 | 11006294, 18296751
r_0599: IPS phospholipase C | H2O + mannosylinositol phosphorylceramide B' (C26) -> ceramide-2' (C26) + mannose-1D-myo-inositol 1-phosphate | endoplasmic reticulum | 3.1.4.- | ISC1 | 11006294, 18296751
r_0600: IPS phospholipase C | H2O + mannosylinositol phosphorylceramide B (C24) -> ceramide-2 (C24) + mannose-1D-myo-inositol 1-phosphate | endoplasmic reticulum | 3.1.4.- | ISC1 | 11006294, 18296751
r_0601: IPS phospholipase C | H2O + mannosylinositol phosphorylceramide B (C26) -> ceramide-2 (C26) + mannose-1D-myo-inositol 1-phosphate | endoplasmic reticulum | 3.1.4.- | ISC1 | 11006294, 18296751
r_0602: IPS phospholipase C | H2O + mannosylinositol phosphorylceramide C (C24) -> ceramide-3 (C24) + mannose-1D-myo-inositol 1-phosphate | endoplasmic reticulum | 3.1.4.- | ISC1 | 11006294, 18296751
r_0603: IPS phospholipase C | H2O + mannosylinositol phosphorylceramide C (C26) -> ceramide-3 (C26) + mannose-1D-myo-inositol 1-phosphate | endoplasmic reticulum | 3.1.4.- | ISC1 | 11006294, 18296751
r_0604: IPS phospholipase C | H2O + mannosylinositol phosphorylceramide D (C24) -> ceramide-4 (C24) + mannose-1D-myo-inositol 1-phosphate | endoplasmic reticulum | 3.1.4.- | ISC1 | 11006294, 18296751
r_0605: IPS phospholipase C | H2O + mannosylinositol phosphorylceramide D (C26) -> ceramide-4 (C26) + mannose-1D-myo-inositol 1-phosphate | endoplasmic reticulum | 3.1.4.- | ISC1 | 11006294, 18296751
r_0606: IPS phospholipase C | H2O + inositol phosphomannosylinositol phosphoceramide A (C24) -> ceramide-1 (C24) + mannose-(1D-myo-inositol 1-phosphate)2 | endoplasmic reticulum | 3.1.4.- | ISC1 | 11006294, 18296751
r_0607: IPS phospholipase C | H2O + inositol phosphomannosylinositol phosphoceramide A (C26) -> ceramide-1 (C26) + mannose-(1D-myo-inositol 1-phosphate)2 | endoplasmic reticulum | 3.1.4.- | ISC1 | 11006294, 18296751
r_0608: IPS phospholipase C | H2O + inositol phosphomannosylinositol phosphoceramide B' (C24) -> ceramide-2' (C24) + mannose-(1D-myo-inositol 1-phosphate)2 | endoplasmic reticulum | 3.1.4.- | ISC1 | 11006294, 18296751
r_0609: IPS phospholipase C | H2O + inositol phosphomannosylinositol phosphoceramide B' (C26) -> ceramide-2' (C26) + mannose-(1D-myo-inositol 1-phosphate)2 | endoplasmic reticulum | 3.1.4.- | ISC1 | 11006294, 18296751
r_0610: IPS phospholipase C | H2O + inositol phosphomannosylinositol phosphoceramide B (C24) -> ceramide-2 (C24) + mannose-(1D-myo-inositol 1-phosphate)2 | endoplasmic reticulum | 3.1.4.- | ISC1 | 11006294, 18296751
r_0611: IPS phospholipase C | H2O + inositol phosphomannosylinositol phosphoceramide B (C26) -> ceramide-2 (C26) + mannose-(1D-myo-inositol 1-phosphate)2 | endoplasmic reticulum | 3.1.4.- | ISC1 | 11006294, 18296751
r_0612: IPS phospholipase C | H2O + inositol phosphomannosylinositol phosphoceramide C (C24) -> ceramide-3 (C24) + mannose-(1D-myo-inositol 1-phosphate)2 | endoplasmic reticulum | 3.1.4.- | ISC1 | 11006294, 18296751
r_0613: IPS phospholipase C | H2O + inositol phosphomannosylinositol phosphoceramide C (C26) -> ceramide-3 (C26) + mannose-(1D-myo-inositol 1-phosphate)2 | endoplasmic reticulum | 3.1.4.- | ISC1 | 11006294, 18296751
r_0614: IPS phospholipase C | H2O + inositol phosphomannosylinositol phosphoceramide D (C24) -> ceramide-4 (C24) + mannose-(1D-myo-inositol 1-phosphate)2 | endoplasmic reticulum | 3.1.4.- | ISC1 | 11006294, 18296751
r_0615: IPS phospholipase C | H2O + inositol phosphomannosylinositol phosphoceramide D (C26) -> ceramide-4 (C26) + mannose-(1D-myo-inositol 1-phosphate)2 | endoplasmic reticulum | 3.1.4.- | ISC1 | 11006294, 18296751
r_0616: IPS phospholipase C | H2O + inositol-P-ceramide A (C24) -> 1D-myo-inositol 3-phosphate + ceramide-1 (C24) + 2 H+ | mitochondrion | 3.1.4.- | ISC1 | 17880915, 18296751
r_0617: IPS phospholipase C | H2O + inositol-P-ceramide A (C26) -> 1D-myo-inositol 3-phosphate + ceramide-1 (C26) + 2 H+ | mitochondrion | 3.1.4.- | ISC1 | 17880915, 18296751
r_0618: IPS phospholipase C | H2O + inositol-P-ceramide B' (C24) -> 1D-myo-inositol 3-phosphate + ceramide-2' (C24) + 2 H+ | mitochondrion | 3.1.4.- | ISC1 | 17880915, 18296751
r_0619: IPS phospholipase C | H2O + inositol-P-ceramide B' (C26) -> 1D-myo-inositol 3-phosphate + ceramide-2' (C26) + 2 H+ | mitochondrion | 3.1.4.- | ISC1 | 17880915, 18296751
r_0620: IPS phospholipase C | H2O + inositol-P-ceramide B (C24) -> 1D-myo-inositol 3-phosphate + ceramide-2 (C24) + 2 H+ | mitochondrion | 3.1.4.- | ISC1 | 17880915, 18296751
r_0621: IPS phospholipase C | H2O + inositol-P-ceramide B (C26) -> 1D-myo-inositol 3-phosphate + ceramide-2 (C26) + 2 H+ | mitochondrion | 3.1.4.- | ISC1 | 17880915, 18296751
r_0622: IPS phospholipase C | H2O + inositol-P-ceramide C (C24) -> 1D-myo-inositol 3-phosphate + ceramide-3 (C24) + 2 H+ | mitochondrion | 3.1.4.- | ISC1 | 17880915, 18296751
r_0623: IPS phospholipase C | H2O + inositol-P-ceramide C (C26) -> 1D-myo-inositol 3-phosphate + ceramide-3 (C26) + 2 H+ | mitochondrion | 3.1.4.- | ISC1 | 17880915, 18296751
r_0624: IPS phospholipase C | H2O + inositol-P-ceramide D (C24) -> 1D-myo-inositol 3-phosphate + ceramide-4 (C24) + 2 H+ | mitochondrion | 3.1.4.- | ISC1 | 17880915, 18296751
r_0625: IPS phospholipase C | H2O + inositol-P-ceramide D (C26) -> 1D-myo-inositol 3-phosphate + ceramide-4 (C26) + 2 H+ | mitochondrion | 3.1.4.- | ISC1 | 17880915, 18296751
r_0626: IPS phospholipase C | H2O + mannosylinositol phosphorylceramide A (C24) -> ceramide-1 (C24) + mannose-1D-myo-inositol 1-phosphate | mitochondrion | 3.1.4.- | ISC1 | 17880915, 18296751
r_0627: IPS phospholipase C | H2O + mannosylinositol phosphorylceramide A (C26) -> ceramide-1 (C26) + mannose-1D-myo-inositol 1-phosphate | mitochondrion | 3.1.4.- | ISC1 | 17880915, 18296751
r_0628: IPS phospholipase C | H2O + mannosylinositol phosphorylceramide B' (C24) -> ceramide-2' (C24) + mannose-1D-myo-inositol 1-phosphate | mitochondrion | 3.1.4.- | ISC1 | 17880915, 18296751
r_0629: IPS phospholipase C | H2O + mannosylinositol phosphorylceramide B' (C26) -> ceramide-2' (C26) + mannose-1D-myo-inositol 1-phosphate | mitochondrion | 3.1.4.- | ISC1 | 17880915, 18296751
r_0630: IPS phospholipase C | H2O + mannosylinositol phosphorylceramide B (C24) -> ceramide-2 (C24) + mannose-1D-myo-inositol 1-phosphate | mitochondrion | 3.1.4.- | ISC1 | 17880915, 18296751
r_0631: IPS phospholipase C | H2O + mannosylinositol phosphorylceramide B (C26) -> ceramide-2 (C26) + mannose-1D-myo-inositol 1-phosphate | mitochondrion | 3.1.4.- | ISC1 | 17880915, 18296751
r_0632: IPS phospholipase C | H2O + mannosylinositol phosphorylceramide C (C24) -> ceramide-3 (C24) + mannose-1D-myo-inositol 1-phosphate | mitochondrion | 3.1.4.- | ISC1 | 17880915, 18296751
r_0633: IPS phospholipase C | H2O + mannosylinositol phosphorylceramide C (C26) -> ceramide-3 (C26) + mannose-1D-myo-inositol 1-phosphate | mitochondrion | 3.1.4.- | ISC1 | 17880915, 18296751
r_0634: IPS phospholipase C | H2O + mannosylinositol phosphorylceramide D (C24) -> ceramide-4 (C24) + mannose-1D-myo-inositol 1-phosphate | mitochondrion | 3.1.4.- | ISC1 | 17880915, 18296751
r_0635: IPS phospholipase C | H2O + mannosylinositol phosphorylceramide D (C26) -> ceramide-4 (C26) + mannose-1D-myo-inositol 1-phosphate | mitochondrion | 3.1.4.- | ISC1 | 17880915, 18296751
r_0636: IPS phospholipase C | H2O + inositol phosphomannosylinositol phosphoceramide A (C24) -> ceramide-1 (C24) + mannose-(1D-myo-inositol 1-phosphate)2 | mitochondrion | 3.1.4.- | ISC1 | 17880915, 18296751
r_0637: IPS phospholipase C | H2O + inositol phosphomannosylinositol phosphoceramide A (C26) -> ceramide-1 (C26) + mannose-(1D-myo-inositol 1-phosphate)2 | mitochondrion | 3.1.4.- | ISC1 | 17880915, 18296751
r_0638: IPS phospholipase C | H2O + inositol phosphomannosylinositol phosphoceramide B' (C24) -> ceramide-2' (C24) + mannose-(1D-myo-inositol 1-phosphate)2 | mitochondrion | 3.1.4.- | ISC1 | 17880915, 18296751
r_0639: IPS phospholipase C | H2O + inositol phosphomannosylinositol phosphoceramide B' (C26) -> ceramide-2' (C26) + mannose-(1D-myo-inositol 1-phosphate)2 | mitochondrion | 3.1.4.- | ISC1 | 17880915, 18296751
r_0640: IPS phospholipase C | H2O + inositol phosphomannosylinositol phosphoceramide B (C24) -> ceramide-2 (C24) + mannose-(1D-myo-inositol 1-phosphate)2 | mitochondrion | 3.1.4.- | ISC1 | 17880915, 18296751
r_0641: IPS phospholipase C | H2O + inositol phosphomannosylinositol phosphoceramide B (C26) -> ceramide-2 (C26) + mannose-(1D-myo-inositol 1-phosphate)2 | mitochondrion | 3.1.4.- | ISC1 | 17880915, 18296751
r_0642: IPS phospholipase C | H2O + inositol phosphomannosylinositol phosphoceramide C (C24) -> ceramide-3 (C24) + mannose-(1D-myo-inositol 1-phosphate)2 | mitochondrion | 3.1.4.- | ISC1 | 17880915, 18296751
r_0643: IPS phospholipase C | H2O + inositol phosphomannosylinositol phosphoceramide C (C26) -> ceramide-3 (C26) + mannose-(1D-myo-inositol 1-phosphate)2 | mitochondrion | 3.1.4.- | ISC1 | 17880915, 18296751
r_0644: IPS phospholipase C | H2O + inositol phosphomannosylinositol phosphoceramide D (C24) -> ceramide-4 (C24) + mannose-(1D-myo-inositol 1-phosphate)2 | mitochondrion | 3.1.4.- | ISC1 | 17880915, 18296751
r_0645: IPS phospholipase C | H2O + inositol phosphomannosylinositol phosphoceramide D (C26) -> ceramide-4 (C26) + mannose-(1D-myo-inositol 1-phosphate)2 | mitochondrion | 3.1.4.- | ISC1 | 17880915, 18296751
r_0646: IPS phospholipase C | H2O + inositol-P-ceramide A (C24) -> 1D-myo-inositol 1-phosphate + ceramide-1 (C24) + 2 H+ | endoplasmic reticulum | 3.1.4.- | ISC1 | 11006294, 18296751
r_0647: IPS phospholipase C | H2O + inositol-P-ceramide A (C26) -> 1D-myo-inositol 1-phosphate + ceramide-1 (C26) + 2 H+ | endoplasmic reticulum | 3.1.4.- | ISC1 | 11006294, 18296751
r_0648: IPS phospholipase C | H2O + inositol-P-ceramide B' (C24) -> 1D-myo-inositol 1-phosphate + ceramide-2' (C24) + 2 H+ | endoplasmic reticulum | 3.1.4.- | ISC1 | 11006294, 18296751
r_0649: IPS phospholipase C | H2O + inositol-P-ceramide B' (C26) -> 1D-myo-inositol 1-phosphate + ceramide-2' (C26) + 2 H+ | endoplasmic reticulum | 3.1.4.- | ISC1 | 11006294, 18296751
r_0650: IPS phospholipase C | H2O + inositol-P-ceramide B (C24) -> 1D-myo-inositol 1-phosphate + ceramide-2 (C24) + 2 H+ | endoplasmic reticulum | 3.1.4.- | ISC1 | 11006294, 18296751
r_0651: IPS phospholipase C | H2O + inositol-P-ceramide B (C26) -> 1D-myo-inositol 1-phosphate + ceramide-2 (C26) + 2 H+ | endoplasmic reticulum | 3.1.4.- | ISC1 | 11006294, 18296751
r_0652: IPS phospholipase C | H2O + inositol-P-ceramide C (C24) -> 1D-myo-inositol 1-phosphate + ceramide-3 (C24) + 2 H+ | endoplasmic reticulum | 3.1.4.- | ISC1 | 11006294, 18296751
r_0653: IPS phospholipase C | H2O + inositol-P-ceramide C (C26) -> 1D-myo-inositol 1-phosphate + ceramide-3 (C26) + 2 H+ | endoplasmic reticulum | 3.1.4.- | ISC1 | 11006294, 18296751
r_0654: IPS phospholipase C | H2O + inositol-P-ceramide D (C24) -> 1D-myo-inositol 1-phosphate + ceramide-4 (C24) + 2 H+ | endoplasmic reticulum | 3.1.4.- | ISC1 | 11006294, 18296751
r_0655: IPS phospholipase C | H2O + inositol-P-ceramide D (C26) -> 1D-myo-inositol 1-phosphate + ceramide-4 (C26) + 2 H+ | endoplasmic reticulum | 3.1.4.- | ISC1 | 11006294, 18296751
r_0993: serine palmitotransferase | H+ + L-serine + palmitoyl-CoA -> 3-ketosphinganine + carbon dioxide + coenzyme A | endoplasmic reticulum | 2.3.1.50 | LCB1 and SAC1 and LCB2 and ORM1 and ORM2 and TSC3 | 10713067, 18296751, 2066332, 8058731
r_0041: 3-dehydrosphinganine reductase | 3-ketosphinganine + H+ + NADPH -> NADP(+) + sphinganine | endoplasmic reticulum | 1.1.1.102 | TSC10 | 18296751, 9804843
r_0263: ceramide-1 synthase (24C) | sphinganine + tetracosanoyl-CoA -> ceramide-1 (C24) + coenzyme A + H+ | endoplasmic reticulum | 2.3.1.24 | LAC1 and LAG1 and LIP1 | 11387200, 15692566, 18296751
r_0264: ceramide-1 synthase (26C) | hexacosanoyl-CoA + sphinganine -> ceramide-1 (C26) + coenzyme A + H+ | endoplasmic reticulum | 2.3.1.24 | LAC1 and LAG1 and LIP1 | 11387200, 15692566, 18296751
r_0922: phytosphingosine synthesis | H+ + NADPH + oxygen + sphinganine -> H2O + NADP(+) + phytosphingosine | endoplasmic reticulum | 1.-.-.- | SUR2 | 18296751, 9368039
r_1007: sphingolipid long chain base kinase (sphinganine) | ATP + sphinganine -> ADP + H+ + sphinganine 1-phosphate | endoplasmic reticulum | 2.7.1.91 | LCB5 or LCB4 | 18296751, 9677363
r_1003: sphinganine phosphate lyase | sphinganine 1-phosphate -> hexadecanal + O-phosphoethanolamine | endoplasmic reticulum | 4.1.2.27 | DPL1 | 18296751, 9334171
r_1005: sphingoid base-phosphate phosphatase (sphinganine 1-phosphatase) | H2O + sphinganine 1-phosphate -> phosphate + sphinganine | endoplasmic reticulum | 3.1.3.- | LCB3 or YSR3 | 18296751, 9353337, 9419344
r_4295: 2-Propyn-1-al:NAD+ oxidoreductase | H2O + NAD + 2-Propynal <-> 2 H+ + NADH + Propynoate | cytoplasm | 1.2.1.3 | HFD1 | -
r_4300: 3alpha,7alpha-Dihydroxy-5beta-cholestan-26-al:NAD+ oxidoreductase | H2O + NAD + 3alpha,7alpha-Dihydroxy-5beta-cholestan-26-al <-> 2 H+ + NADH + 3alpha,7alpha-Dihydroxy-5beta-cholestanate | cytoplasm | 1.2.1.3 | HFD1 | -